# Cardiolipin Biosynthesis CL(22:5(4Z,7Z,10Z,13Z,16Z)/16:0/22:5(4Z,7Z,10Z,13Z,16Z)/18:1(9Z)) (SMP0029826, PW030703)

Organism: Homo sapiens
Category: Metabolic

## Steps
1. NADH + Dihydroxyacetone phosphate + Hydrogen Ion => NAD + Glycerol 3-phosphate; catalyst: Glycerol-3-phosphate dehydrogenase [NAD(+)], cytoplasmic (GPD1)
2. Osbondoyl-CoA + Glycerol 3-phosphate => Coenzyme A + LPA(22:5(4Z,7Z,10Z,13Z,16Z)/0:0); catalyst: Glycerol-3-phosphate acyltransferase 1, mitochondrial (GPAM)
3. Palmityl-CoA + LPA(22:5(4Z,7Z,10Z,13Z,16Z)/0:0) => Coenzyme A + PA(22:5(4Z,7Z,10Z,13Z,16Z)/16:0); catalyst: 1-acyl-sn-glycerol-3-phosphate acyltransferase epsilon (AGPAT5)
4. Cytidine triphosphate + PA(22:5(4Z,7Z,10Z,13Z,16Z)/16:0) => Pyrophosphate + CDP-DG(22:5(4Z,7Z,10Z,13Z,16Z)/16:0); catalyst: Phosphatidate cytidylyltransferase 2 (CDS2); EC 2.7.7.41
5. Glycerol 3-phosphate + CDP-DG(22:5(4Z,7Z,10Z,13Z,16Z)/16:0) => Cytidine monophosphate + PGP(22:5(4Z,7Z,10Z,13Z,16Z)/16:0); catalyst: CDP-diacylglycerol--glycerol-3-phosphate 3-phosphatidyltransferase, mitochondrial (PGS1); EC 2.7.8.5
6. Water + PGP(22:5(4Z,7Z,10Z,13Z,16Z)/16:0) => PG(22:5(4Z,7Z,10Z,13Z,16Z)/16:0) + Phosphate; catalyst: Phosphatidylglycerophosphatase and protein-tyrosine phosphatase 1 (PTPMT1)
7. PG(22:5(4Z,7Z,10Z,13Z,16Z)/16:0) + CDP-DG(22:5(4Z,7Z,10Z,13Z,16Z)/18:1(9Z)) => Cytidine monophosphate + CL(22:5(4Z,7Z,10Z,13Z,16Z)/16:0/22:5(4Z,7Z,10Z,13Z,16Z)/18:1(9Z)); catalyst: Cardiolipin synthase (CRLS1)

## Linked pathways
Glycolysis via Dihydroxyacetone phosphate

## Proteins
Phosphatidate cytidylyltransferase 2 (CDS2, O95674); Cardiolipin synthase (CRLS1, Q9UJA2); CDP-diacylglycerol--glycerol-3-phosphate 3-phosphatidyltransferase, mitochondrial (PGS1, Q32NB8); Glycerol-3-phosphate acyltransferase 1, mitochondrial (GPAM, Q9HCL2); Glycerol-3-phosphate dehydrogenase [NAD(+)], cytoplasmic (GPD1, P21695); Phosphatidylglycerophosphatase and protein-tyrosine phosphatase 1 (PTPMT1, Q8WUK0); 1-acyl-sn-glycerol-3-phosphate acyltransferase epsilon (AGPAT5, Q9NUQ2)

## Metabolites
CDP-DG(22:5(4Z,7Z,10Z,13Z,16Z)/16:0); CDP-DG(22:5(4Z,7Z,10Z,13Z,16Z)/18:1(9Z)); CL(22:5(4Z,7Z,10Z,13Z,16Z)/16:0/22:5(4Z,7Z,10Z,13Z,16Z)/18:1(9Z)); Coenzyme A; Cytidine monophosphate; Cytidine triphosphate; Dihydroxyacetone phosphate; Glycerol 3-phosphate; Hydrogen Ion; LPA(22:5(4Z,7Z,10Z,13Z,16Z)/0:0); NAD; NADH; Osbondoyl-CoA; PA(22:5(4Z,7Z,10Z,13Z,16Z)/16:0); PG(22:5(4Z,7Z,10Z,13Z,16Z)/16:0); PGP(22:5(4Z,7Z,10Z,13Z,16Z)/16:0); Palmityl-CoA; Phosphate; Pyrophosphate; Water

## Description
Cardiolipin (CL) is an important component of the inner mitochondrial membrane where it constitutes about 20% of the total lipid composition. It is essential for the optimal function of numerous enzymes that are involved in mitochondrial energy metabolism. (Wikipedia) Cardiolipin biosynthesis occurs mainly in the mitochondria, but there also exists an alternative synthesis route for CDP-diacylglycerol that takes place in the endoplasmic reticulum. This second route may supplement this pathway. All membrane-localized enzymes are coloured dark green in the image. First, dihydroxyacetone phosphate (or glycerone phosphate) from glycolysis is used by the cytosolic enzyme glycerol-3-phosphate dehydrogenase [NAD(+)] to synthesize sn-glycerol 3-phosphate. Second, the mitochondrial outer membrane enzyme glycerol-3-phosphate acyltransferase esterifies an acyl-group to the sn-1 position of sn-glycerol 3-phosphate to form 1-acyl-sn-glycerol 3-phosphate (lysophosphatidic acid or LPA). Third, the enzyme 1-acyl-sn-glycerol-3-phosphate acyltransferase converts LPA into phosphatidic acid (PA or 1,2-diacyl-sn-glycerol 3-phosphate) by esterifying an acyl-group to the sn-2 position of the glycerol backbone. PA is then transferred to the inner mitochondrial membrane to continue cardiolipin synthesis. Fourth, magnesium-dependent phosphatidate cytidylyltransferase catalyzes the conversion of PA into CDP-diacylglycerol. Fifth, CDP-diacylglycerol--glycerol-3-phosphate 3-phosphatidyltransferase synthesizes phosphatidylglycerophosphate (PGP). Sixth, phosphatidylglycerophosphatase and protein-tyrosine phosphatase dephosphorylates PGP to form phosphatidylglycerol (PG). Last, cardiolipin synthase catalyzes the synthesis of cardiolipin by transferring a phosphatidyl group from a second CDP-diacylglycerol to PG. It requires a divalent metal cation cofactor.

## References
PMID 16678169, PMID 21173190, PMID 22409430, PMID 18238778, PMID 16460752, PMID 24549054, PMID 7772607, PMID 14702039, PMID 17974005